One subsystem of ecModel_batch (SysBioChalmers/EnzymeConstrained_humanModels), a genome-scale metabolic model of Homo sapiens: 9 reactions and 4 genes.

reaction | equation | compartment | EC | gene rule | PMID
Retinyl Ester Hydrolase (11-Cis) | fatty acid-retinol pool + H2O -> 11-cis-retinol + H+ + R Total 2 Position | cytosol | - | - | -
RE1905 | 11-cis-retinal + H+ + NADPH + O2 -> 4-OH-9-cis-retinal + H2O + NADP+ | cytosol | 2.5.1.18 | - | -
Retinol Dehydrogenase (9-Cis, NADPH) (arm) | 9-cis-retinol + NADP+ -> pmet_RDH2a | cytosol | - | RDH11 or RDH13 or RDH14 | -
Retinol Dehydrogenase (9-Cis, NADPH) (No1) | 0.15432 prot_Q8TC12 [extracellular] + pmet_RDH2a [cytosol] -> 9-cis-retinal [cytosol] + H+ [cytosol] + NADPH [cytosol] | several | - | RDH11 | -
RE1906 | 9-cis-retinal + H+ + NADPH + O2 -> 4-OH-retinal + H2O + NADP+ | cytosol | 2.5.1.18 | - | -
Retinol Dehydrogenase (9-Cis, NADPH) (No2) | 1.1067e-06 prot_Q8NBN7 [extracellular] + pmet_RDH2a [cytosol] -> 9-cis-retinal [cytosol] + H+ [cytosol] + NADPH [cytosol] | several | - | RDH13 | -
Retinol Dehydrogenase (9-Cis, NADPH) (No3) | 1.1067e-06 prot_Q9HBH5 [extracellular] + pmet_RDH2a [cytosol] -> 9-cis-retinal [cytosol] + H+ [cytosol] + NADPH [cytosol] | several | - | RDH14 | -
Retinol Acyltransferase | retinol + R Total 2 Coenzyme A -> CoA + Fatty Acid Retinol | cytosol | 2.3.1.76 | - | -
Retinyl Ester Hydrolase (No1) | H2O [cytosol] + Fatty Acid Retinol [cytosol] + 3.1095e-08 prot_P41247 [extracellular] -> H+ [cytosol] + retinol [cytosol] + R Total 2 Position [cytosol] | several | - | PNPLA4 | -

Genes: RDH11, RDH13, RDH14, PNPLA4

Subsystem: Vitamin A metabolism